Ascorbate and aldarate metabolism in Sulfolobus islandicus (strain M.16.4 / Kamchatka #3)
Subsystem of Path2Models BMID000000141507, a genome-scale metabolic model of Sulfolobus islandicus (strain M.16.4 / Kamchatka #3). It holds 6 reactions and 5 genes.
The model assigns no subsystems; reactions are grouped by the KEGG pathway of their KEGG reaction, so a group may be only a fragment of its pathway. Arrows are two-way because the pipeline did not curate directions.

- H2O + NADP(+) + 2,5-dioxopentanoate <=> 2 H(+) + 2-oxoglutarate + NADPH in the intracellular. 2,5-dioxopentanoate:NADP+ 5-oxidoreductase (EC 1.2.1.-, 1.2.1.26, 1.2.1.3), encoded by aldhT.
- H2O + 5-dehydro-4-deoxy-D-glucarate(2-) <=> D-glucarate in the intracellular. D-Glucarate hydro-lyase (EC 4.2.1.40), encoded by M164_RS11700.
- H2O + 2-dehydro-3-deoxy-D-glucarate(2-) <=> D-glucarate in the intracellular. D-glucarate hydro-lyase (EC 4.2.1.40), encoded by M164_RS11700.
- 3 H(+) + NADH(2-) + D-glucarate <=> D-glucurono-6,3-lactone + 2 H2O + NAD(+) in the intracellular. D-Glucuronolactone:NAD+ oxidoreductase (EC 1.2.1.3), encoded by aldhT.
- H2O + UDP-D-glucose(2-) + 2 NAD(+) <=> 3 H(+) + 2 NADH(2-) + UDP-alpha-D-glucuronate(3-) in the intracellular. UDP-glucose:NAD+ 6-oxidoreductase (EC 1.1.1.22), encoded by M164_RS03285 or MetaCyc_GI01_683_MONOMER.
- H2O + 5-dehydro-4-deoxy-D-glucarate(2-) <=> D-galactarate in the intracellular. galactarate hydro-lyase (5-dehydro-4-deoxy-D-glucarate-forming) (EC 4.2.1.42), encoded by MetaCyc_GI01_477_MONOMER.